Polycyclic aromatic hydrocarbon degradation in Asticcacaulis excentricus (strain ATCC 15261 / DSM 4724 / VKM B-1370 / CB 48)
Subsystem of Path2Models BMID000000141197, a genome-scale metabolic model of Asticcacaulis excentricus (strain ATCC 15261 / DSM 4724 / VKM B-1370 / CB 48). It holds 4 reactions and 1 gene.
The model assigns no subsystems; reactions are grouped by the KEGG pathway of their KEGG reaction, so a group may be only a fragment of its pathway. Arrows are two-way because the pipeline did not curate directions.

- 1-phenanthrol + CH3-R ⇌ L-argininium(1+) + 1-methoxyphenanthrene in the intracellular. R05657 (EC 2.1.1.-), encoded by Astex_1017.
- CH3-R + 1-Hydroxy-6-methoxypyrene ⇌ 1,6-Dimethoxypyrene + L-argininium(1+) in the intracellular. R09180 (EC 2.1.1.-), encoded by Astex_1017.
- H(+) + S-adenosyl-L-homocysteine + 1-Methoxypyrene ⇌ S-adenosyl-L-methionine + 1-Hydroxypyrene in the intracellular. R09177 (EC 2.1.1.-), encoded by Astex_1017.
- 2 H(+) + 3-carboxy-cis,cis-muconate(3-) ⇌ 3,4-dihydroxybenzoate + dioxygen in the intracellular. Protocatechuate:oxygen 3,4-oxidoreductase (decyclizing) (EC 1.13.11.3), no gene assigned.